Glyoxylate and dicarboxylate metabolism in Streptococcus pneumoniae serotype 3 (strain OXC141)
Subsystem of Path2Models BMID000000142545, a genome-scale metabolic model of Streptococcus pneumoniae serotype 3 (strain OXC141). It holds 5 reactions and 4 genes.
The model assigns no subsystems; reactions are grouped by the KEGG pathway of their KEGG reaction, so a group may be only a fragment of its pathway. Arrows are two-way because the pipeline did not curate directions.

reaction | equation | compartment | EC | gene rule | PMID
MNXR32767_i: L-Glutamate:ammonia ligase (ADP-forming) | H(+) + L-glutamine zwitterion + ADP + phosphate ⇌ NH4(+) + ATP + L-glutamate | intracellular | 6.3.1.2 | SPNOXC_04660 | -
MNXR1487_i: 4-hydroxy-2-oxoglutarate glyoxylate-lyase (pyruvate-forming) | pyruvate + glyoxylate ⇌ 4-hydroxy-2-oxoglutarate(2-) | intracellular | 4.1.1.3, 4.1.2.14, 4.1.3.16 | SPNOXC_03270 | -
MNXR4193_i: 2-Phosphoglycolate phosphohydrolase | H2O + 2-phosphonatoglycolate(3-) ⇌ glycolate + phosphate | intracellular | 3.1.3.18 | SPNOXC_01320 | -
MNXR2619_i: 5,10-Methylenetetrahydrofolate:glycine hydroxymethyltransferase | (6R)-5,10-methylenetetrahydrofolate + H2O + glycine ⇌ L-serine + (6S)-5,6,7,8-tetrahydrofolate | intracellular | 2.1.2.1 | SPNOXC_09220 | -
MNXR5465_i: L-Serine:glyoxylate aminotransferase | L-serine + glyoxylate ⇌ glycine + 3-hydroxypyruvate | intracellular | 2.6.1.45 | SPNOXC_09220 | -